mRNA surveillance pathway - Methanobacterium sp. MB1
KEGG pathway meth03015
Organism: Methanobacterium sp. MB1 (Prokaryotes > Archaea > Methanobacteriota > Methanobacterium)
Genes are placed on KEGG's reference pathway by orthology. The organism may not use every step.
Class: Genetic Information Processing > Translation

The mRNA surveillance pathway is a quality control mechanism that detects and degrades abnormal mRNAs. These pathways include nonsense-mediated mRNA decay (NMD), nonstop mRNA decay (NSD), and no-go decay (NGD). NMD is a mechanism that eliminates mRNAs containing premature translation-termination codons (PTCs). In vertebrates, PTCs trigger efficient NMD when located upstream of an exon junction complex (EJC). Upf3, together with Upf1 and Upf2, may signal the presence of the PTC to the 5'end of the transcript, resulting in decapping and rapid exonucleolytic digestion of the mRNA. In the NSD pathway, which targets mRNAs lacking termination codons, the ribosome is believed to translate through the 3' untranslated region and stall at the end of the poly(A) tail. NSD involves an eRF3-like protein, Ski7p, which is hypothesized to bind the empty A site of the ribosome and recruit the exosome to degrade the mRNA from the 3' end. NGD targets mRNAs with stalls in translation elongation for endonucleolytic cleavage in a process involving the Dom34 and Hbs1 proteins.

## Genes
prf1 (MBMB1_0359): Peptide chain release factor subunit 1 [K03265]
pelA (MBMB1_0280): Protein pelota homolog [K06965]
